Alternate Carbon Metabolism in an organism or community that the file does not name
Subsystem of lane122s000602_bin.1.o (franciscozorrilla/soil_auxo), a genome-scale metabolic model of an organism or community that the file does not name. It holds 98 reactions and 97 genes.
The model file names no subsystems; reactions are grouped by the subsystem or pathway that their identifiers have in BiGG, VMH, KEGG or MetaCyc, so a group may be only a fragment of its pathway.

1. 2-Inosose dehydratase, EC 4.2.1.44
   2-Inosose → D-2,3-Diketo 4-deoxy-epi-inositol + H2O  (cytosol)

2. 3-hydroxycinnamate hydroxylase, EC 1.14.13.127
   3-hydroxycinnamic acid + H+ + NADH + O2 → 2,3-dihydroxicinnamic acid + H2O + NAD+  (cytosol)
   Genes: k141_514149_flag_1_multi_7_0000_len_15208_5

3. 2,3-dihydroxycinnamate 1,2-dioxygenase, EC 1.13.11.16
   2,3-dihydroxicinnamic acid + O2 → H+ + 2-hydroxy-6-ketononatrienedioate  (cytosol)

4. 2-hydroxy-6-ketononotrienedioate hydrolase, EC 3.7.1.14
   H2O + 2-hydroxy-6-ketononatrienedioate → Fumarate + H+ + 2-Oxopent-4-enoate  (cytosol)
   Genes: k141_317640_flag_0_multi_7_9914_len_9905_2

5. 2-oxopent-4-enoate hydratase, EC 4.2.1.80
   H2O + 2-Oxopent-4-enoate → 4-Hydroxy-2-oxopentanoate  (cytosol)
   Genes: k141_443820_flag_0_multi_7_9877_len_52995_24 or k141_453135_flag_0_multi_7_0381_len_17677_16 or k141_470282_flag_1_multi_6_4491_len_14657_3

6. 4-hydroxy-2-oxopentanoate aldolase, EC 4.1.2.n4, 4.1.3.39
   4-Hydroxy-2-oxopentanoate → Acetaldehyde + Pyruvate  (cytosol)

7. Aldehyde dehydrogenase (acetaldehyde, NAD), EC 1.2.1.3, 1.2.1.5
   Acetaldehyde + H2O + NAD+ → Acetate + 2 H+ + NADH  (cytosol)
   Genes: k141_377803_flag_0_multi_6_6412_len_21644_6 or k141_585619_flag_0_multi_8_7986_len_25444_23 or k141_744770_flag_0_multi_7_0194_len_17948_5

8. Aldehyde dehydrogenase (acetaldehyde, NADP), EC 1.2.1.-, 1.2.1.4, 1.2.1.5
   Acetaldehyde + H2O + NADP+ → Acetate + 2 H+ + NADPH  (cytosol)
   Genes: k141_573582_flag_0_multi_8_6396_len_12988_11

9. Methylisocitrate lyase, EC 4.1.3.30
   Methylisocitrate ⇌ Pyruvate + Succinate  (cytosol)
   Genes: k141_699544_flag_0_multi_5_8490_len_11164_6

10. 3-(3-hydroxy-phenyl)propionate hydroxylase, EC 1.14.13.127
   3-(3-hydroxy-phenyl)propionate + H+ + NADH + O2 → 3-(2,3-Dihydroxyphenyl)propanoate + H2O + NAD+  (cytosol)
   Genes: k141_514149_flag_1_multi_7_0000_len_15208_5

11. 2,3-dihydroxypheylpropionate 1,2-dioxygenase, EC 1.13.11.16
   3-(2,3-Dihydroxyphenyl)propanoate + O2 → H+ + 2-Hydroxy-6-oxonona-2,4-diene-1,9-dioate  (cytosol)

12. 2-hydroxy-6-ketonona-2,4-dienedioic acid hydrolase, EC 3.7.1.14
   H2O + 2-Hydroxy-6-oxonona-2,4-diene-1,9-dioate → H+ + 2-Oxopent-4-enoate + Succinate  (cytosol)
   Genes: k141_317640_flag_0_multi_7_9914_len_9905_2

13. 5-dehydro-D-gluconate reductase, EC 1.1.1.69
   5-Dehydro-D-gluconate + H+ + NADPH → D-Gluconate + NADP+  (cytosol)
   Genes: k141_497084_flag_1_multi_6_0759_len_17741_8

14. Gluconokinase, EC 2.7.1.12
   ATP + D-Gluconate → 6-Phospho-D-gluconate + ADP + H+  (cytosol)
   Genes: k141_283758_flag_0_multi_6_8959_len_9326_7 or k141_349166_flag_1_multi_12_0000_len_31246_16

15. Arbutin 6-phosphate glucohydrolase, EC 3.2.1.86
   Arbutin 6-phosphate + H2O → D-Glucose 6-phosphate + Hydroquinone  (cytosol)
   Genes: k141_157262_flag_0_multi_6_4550_len_10527_1

16. Phosphoglucomutase, EC 5.4.2.2, 5.4.2.5, 5.4.2.8
   D-Glucose 1-phosphate ⇌ D-Glucose 6-phosphate  (cytosol)
   Genes: k141_413139_flag_0_multi_5_0000_len_5508_4

17. Alpha,alpha-trehalose-phosphate synthase (UDP-forming), EC 2.4.1.15
   D-Glucose 6-phosphate + UDPglucose → H+ + Alpha,alpha'-Trehalose 6-phosphate + UDP  (cytosol)
   Genes: k141_415148_flag_0_multi_7_9748_len_13736_1 or k141_415148_flag_0_multi_7_9748_len_13736_2

18. Trehalose-6-phosphate hydrolase, EC 3.2.1.122, 3.2.1.93
   H2O + Alpha,alpha'-Trehalose 6-phosphate → D-Glucose 6-phosphate + D-Glucose  (cytosol)
   Genes: k141_150912_flag_1_multi_4_9394_len_2320_2

19. Xylose isomerase, EC 5.3.1.5
   D-Glucose ⇌ D-Fructose  (cytosol)
   Genes: k141_649399_flag_1_multi_8_0000_len_17312_15

20. Hexokinase (D-fructose:ATP), EC 2.7.1.1, 2.7.1.4
   ATP + D-Fructose → ADP + D-Fructose 6-phosphate + H+  (cytosol)
   Genes: k141_244847_flag_1_multi_6_0000_len_7019_3 or k141_529912_flag_0_multi_6_9834_len_8829_9 or k141_665324_flag_1_multi_9_0000_len_8229_1

21. Mannose-6-phosphate isomerase, EC 5.3.1.8
   D-Mannose 6-phosphate ⇌ D-Fructose 6-phosphate  (cytosol)
   Genes: k141_640108_flag_0_multi_9_2541_len_31384_12 or k141_717546_flag_0_multi_8_9994_len_13664_11 or k141_763321_flag_0_multi_8_9394_len_46403_18

22. Trehalose-phosphatase, EC 3.1.3.12
   H2O + Alpha,alpha'-Trehalose 6-phosphate → Phosphate + Trehalose  (cytosol)
   Genes: k141_415148_flag_0_multi_7_9748_len_13736_1

23. Maltose trehalose isomerase, EC 5.4.99.16
   Trehalose ⇌ Maltose  (cytosol)
   Genes: k141_442700_flag_0_multi_8_2811_len_7785_4

24. Amylomaltase (maltotriose), EC 2.4.1.25
   Maltose + Maltotriose → D-Glucose + Maltotetraose  (cytosol)
   Genes: k141_617119_flag_1_multi_6_0000_len_3016_2

25. Amylomaltase (maltotetraose), EC 2.4.1.25
   Maltose + Maltotetraose → D-Glucose + Maltopentaose  (cytosol)
   Genes: k141_617119_flag_1_multi_6_0000_len_3016_2

26. Amylomaltase (maltopentaose), EC 2.4.1.25
   Maltose + Maltopentaose → D-Glucose + Maltohexaose  (cytosol)
   Genes: k141_617119_flag_1_multi_6_0000_len_3016_2

27. Amylomaltase (maltohexaose), EC 2.4.1.25
   Maltose + Maltohexaose → D-Glucose + Maltoheptaose  (cytosol)
   Genes: k141_617119_flag_1_multi_6_0000_len_3016_2

28. Maltodextrin glucosidase (maltoheptaose), EC 3.2.1.20
   H2O + Maltoheptaose → D-Glucose + Maltohexaose  (cytosol)
   Genes: k141_150912_flag_1_multi_4_9394_len_2320_2 or k141_40893_flag_1_multi_9_6716_len_8840_10 or k141_444245_flag_0_multi_3_3040_len_2029_1

29. Maltodextrin glucosidase (maltohexaose), EC 3.2.1.20
   H2O + Maltohexaose → D-Glucose + Maltopentaose  (cytosol)
   Genes: k141_150912_flag_1_multi_4_9394_len_2320_2 or k141_40893_flag_1_multi_9_6716_len_8840_10 or k141_444245_flag_0_multi_3_3040_len_2029_1

30. Maltodextrin glucosidase (maltopentaose), EC 3.2.1.20, 3.2.1.74
   H2O + Maltopentaose → D-Glucose + Maltotetraose  (cytosol)
   Genes: k141_150912_flag_1_multi_4_9394_len_2320_2 or k141_40893_flag_1_multi_9_6716_len_8840_10 or k141_444245_flag_0_multi_3_3040_len_2029_1

31. Maltodextrin glucosidase (maltotetraose)
   H2O + Maltotetraose → D-Glucose + Maltotriose  (cytosol)
   Genes: k141_150912_flag_1_multi_4_9394_len_2320_2 or k141_40893_flag_1_multi_9_6716_len_8840_10 or k141_444245_flag_0_multi_3_3040_len_2029_1

32. Maltodextrin glucosidase (maltotriose), EC 3.2.1.20
   H2O + Maltotriose → D-Glucose + Maltose  (cytosol)
   Genes: k141_150912_flag_1_multi_4_9394_len_2320_2 or k141_40893_flag_1_multi_9_6716_len_8840_10 or k141_444245_flag_0_multi_3_3040_len_2029_1

33. Acetyl-CoA:acetoacetyl-CoA transferase, EC 2.8.3.8, 2.8.3.9
   Acetoacetate + Acetyl-CoA → Acetoacetyl-CoA + Acetate  (cytosol)
   Genes: k141_276711_flag_1_multi_9_2356_len_26604_9

34. Acetate-CoA ligase (ADP-forming), EC 6.2.1.13
   ATP + CoA + Propionate (n-C3:0) → ADP + Phosphate + Propanoyl-CoA  (cytosol)
   Genes: k141_755886_flag_1_multi_7_1068_len_24639_21

35. 2-methylcitrate synthase, EC 2.3.3.5
   H2O + Oxaloacetate + Propanoyl-CoA → 2-Methylcitrate + CoA + H+  (cytosol)

36. Adenosine hydrolase, EC 3.2.2.1, 3.2.2.7, 3.2.2.8
   Adenosine + H2O → Adenine + D-Ribose  (cytosol)
   Genes: k141_498116_flag_0_multi_6_7634_len_6590_3

37. Ribokinase, EC 2.7.1.15
   ATP + D-Ribose → ADP + H+ + Alpha-D-Ribose 5-phosphate  (cytosol)
   Genes: k141_347056_flag_1_multi_7_0000_len_10447_7 or k141_654943_flag_0_multi_7_9902_len_8742_2 or k141_709910_flag_1_multi_6_6333_len_21481_18

38. Alcohol dehydrogenase (glycerol), EC 1.1.1.21, 1.1.1.72
   D-Glyceraldehyde + H+ + NADH ⇌ Glycerol + NAD+  (cytosol)
   Genes: k141_501169_flag_0_multi_5_0036_len_9093_4 or k141_570057_flag_1_multi_6_8086_len_21795_5 or k141_585619_flag_0_multi_8_7986_len_25444_10

39. Glycerol kinase, EC 2.7.1.30
   ATP + Glycerol → ADP + Glycerol 3-phosphate + H+  (cytosol)
   Genes: k141_538481_flag_0_multi_7_0000_len_2669_2

40. Alcohol dehydrogenase (butanol), EC 1.1.1.-
   Butanol + NAD+ ⇌ Butanal + H+ + NADH  (cytosol)
   Genes: k141_18971_flag_1_multi_6_0000_len_5766_2 or k141_570057_flag_1_multi_6_8086_len_21795_5

41. Aldehyde dehydrogenase (butanal, NAD)
   Butanal + H2O + NAD+ → Butyrate (n-C4:0) + 2 H+ + NADH  (cytosol)
   Genes: k141_744770_flag_0_multi_7_0194_len_17948_5

42. Acetyl-CoA:butyrate-CoA transferase, EC 2.8.3.8
   Acetyl-CoA + Butyrate (n-C4:0) → Acetate + Butanoyl-CoA  (cytosol)
   Genes: k141_276711_flag_1_multi_9_2356_len_26604_9

43. Aldehyde dehydrogenase (phenylacetaldehyde, NAD), EC 1.2.1.39, 1.2.1.5
   H2O + NAD+ + Phenylacetaldehyde ⇌ 2 H+ + NADH + Phenylacetic acid  (cytosol)
   Genes: k141_457487_flag_0_multi_8_7005_len_36520_9

44. Phenylacetate-CoA ligase, EC 6.2.1.30
   ATP + CoA + Phenylacetic acid → AMP + Phenylacetyl-CoA + Diphosphate  (cytosol)
   Genes: k141_268589_flag_0_multi_9_0000_len_4750_3

45. Allantoate amidohydrolase, EC 3.5.3.9
   Allantoate + 2 H2O + 2 H+ → CO2 + 2 Ammonium + (-)-Ureidoglycolate  (cytosol)
   Genes: k141_22936_flag_0_multi_3_9784_len_2784_2

46. N-acetyl-D-mannosamine kinase, EC 2.7.1.60
   N-Acetyl-D-mannosamine + ATP → N-Acetyl-D-mannosamine 6-phosphate + ADP + H+  (cytosol)
   Genes: k141_665324_flag_1_multi_9_0000_len_8229_1

47. N-acetylmannosamine 6-phosphate epimerase, EC 5.1.3.9
   N-Acetyl-D-mannosamine 6-phosphate ⇌ N-Acetyl-D-glucosamine 6-phosphate  (cytosol)

48. N-acetylglucosamine-6-phosphate deacetylase, EC 3.5.1.25
   N-Acetyl-D-glucosamine 6-phosphate + H2O → Acetate + D-Glucosamine 6-phosphate  (cytosol)
   Genes: k141_449613_flag_0_multi_8_9838_len_6083_1

49. Glucosamine-6-phosphate deaminase, EC 3.5.99.6
   D-Glucosamine 6-phosphate + H2O → D-Fructose 6-phosphate + Ammonium  (cytosol)

50. L-arabinose isomerase, EC 5.3.1.4, 5.3.1.5
   L-Arabinose ⇌ L-Ribulose  (cytosol)
   Genes: k141_355061_flag_0_multi_9_1042_len_8532_7

51. L-ribulokinase (L-ribulose), EC 2.7.1.16
   ATP + L-Ribulose → ADP + H+ + L-Ribulose 5-phosphate  (cytosol)
   Genes: k141_143552_flag_0_multi_8_4669_len_7276_4 or k141_640108_flag_0_multi_9_2541_len_31384_23

52. L-ribulose-phosphate 4-epimerase, EC 5.1.3.4
   L-Ribulose 5-phosphate ⇌ D-Xylulose 5-phosphate  (cytosol)
   Genes: k141_143552_flag_0_multi_8_4669_len_7276_5 or k141_79309_flag_0_multi_7_8579_len_12062_10

53. 6-phospho-beta-glucosidase
   6-Phospho-beta-D-glucosyl-(1,4)-D-glucose + H2O → D-Glucose 6-phosphate + D-Glucose  (cytosol)
   Genes: k141_157262_flag_0_multi_6_4550_len_10527_1 or k141_270624_flag_0_multi_7_9902_len_8711_8

54. 3,5-cyclic-nucleotide phosphodiesterase
   Cyclic diguanosine monophosphate + H2O → 5-Phosphoguanylyl(3->5)guanosine + H+  (cytosol)
   Genes: k141_481781_flag_0_multi_3_6686_len_1529_1 or k141_488400_flag_0_multi_8_7896_len_21003_2 or k141_571641_flag_0_multi_7_3321_len_13286_4 or k141_576975_flag_0_multi_6_9919_len_9042_4 or k141_588903_flag_0_multi_6_0000_len_3602_1 or k141_62123_flag_0_multi_6_5573_len_8926_5 or k141_656446_flag_0_multi_8_1157_len_11414_4 or k141_681741_flag_1_multi_7_6040_len_10970_8 or k141_681741_flag_1_multi_7_6040_len_10970_9

55. Cytidine hydrolase, EC 3.2.2.3, 3.2.2.8
   Cytidine + H2O → Cytosine + D-Ribose  (cytosol)
   Genes: k141_498116_flag_0_multi_6_7634_len_6590_3

56. 2-Deoxy-5-Keto-D-gluconate kinase, EC 2.7.1.92
   ATP + 2-Deoxy-5-keto-D-gluconic acid → ADP + 2-Deoxy-5-keto-D-gluconic acid 6-phosphate + H+  (cytosol)
   Genes: k141_144783_flag_1_multi_6_0214_len_39839_13

57. 2-Deoxy-5-keto-D-gluconate 6-phosphate aldolase, EC 4.1.2.29
   2-Deoxy-5-keto-D-gluconic acid 6-phosphate → Dihydroxyacetone phosphate + Malonate semialdehyde  (cytosol)

58. Rhamnulose-1-phosphate aldolase, EC 4.1.2.19
   L-Rhamnulose 1-phosphate ⇌ Dihydroxyacetone phosphate + L-Lactaldehyde  (cytosol)

59. Tagatose-bisphosphate aldolase, EC 4.1.2.40
   D-Tagatose 1,6-biphosphate ⇌ Dihydroxyacetone phosphate + Glyceraldehyde 3-phosphate  (cytosol)
   Genes: k141_709910_flag_1_multi_6_6333_len_21481_20

60. Lactaldehyde dehydrogenase, EC 1.2.1.22
   H2O + L-Lactaldehyde + NAD+ → 2 H+ + L-Lactate + NADH  (cytosol)
   Genes: k141_744770_flag_0_multi_7_0194_len_17948_5

61. Lacaldehyde reductase (S-propane-1,2-diol forming), EC 1.1.1.77
   H+ + L-Lactaldehyde + NADH ⇌ (S)-Propane-1,2-diol + NAD+  (cytosol)

62. Propanediol dehydratase, EC 4.2.1.28
   (S)-Propane-1,2-diol → H2O + Propanal  (cytosol)
   Genes: k141_401887_flag_0_multi_6_5121_len_6732_3 and k141_401887_flag_0_multi_6_5121_len_6732_4

63. 2,4-dihydroxyhept-2-ene-1,7-dioic acid aldolase, EC 4.1.2.52
   2,4-Dihydroxyhept-2-enedioate → Pyruvate + Succinic semialdehyde  (cytosol)
   Genes: k141_729729_flag_1_multi_8_6964_len_15197_9

64. Deoxyribokinase, EC 2.7.1.15
   ATP + Deoxyribose → 2-Deoxy-D-ribose 5-phosphate + ADP + H+  (cytosol)
   Genes: k141_347056_flag_1_multi_7_0000_len_10447_7

65. Deoxyribose-phosphate aldolase, EC 4.1.2.4
   2-Deoxy-D-ribose 5-phosphate → Acetaldehyde + Glyceraldehyde 3-phosphate  (cytosol)

66. Phosphopentomutase 2 (deoxyribose), EC 5.4.2.7
   2-Deoxy-D-ribose 1-phosphate ⇌ 2-Deoxy-D-ribose 5-phosphate  (cytosol)

67. D(-)-tartrate dehydratase, EC 4.2.1.81
   D-tartrate → H2O + Oxaloacetate  (cytosol)
   Genes: k141_358687_flag_1_multi_7_0000_len_7848_2

68. Formyl-CoA Transferase, EC 2.8.3.16
   Formyl-CoA(4-) + Oxalate ⇌ Formate + Oxalyl-CoA  (cytosol)
   Genes: k141_640108_flag_0_multi_9_2541_len_31384_7

69. A-galactosidase (melibiose), EC 3.2.1.22
   H2O + Melibiose → D-Galactose + D-Glucose  (cytosol)
   Genes: k141_40893_flag_1_multi_9_6716_len_8840_10 or k141_444245_flag_0_multi_3_3040_len_2029_1 or k141_605341_flag_1_multi_7_8612_len_8179_6

70. Galactokinase, EC 2.7.1.6
   ATP + D-Galactose ⇌ ADP + Alpha-D-Galactose 1-phosphate + H+  (cytosol)

71. Galactitol-1-phosphate dehydrogenase, EC 1.1.1.251
   Galactitol 1-phosphate + NAD+ ⇌ H+ + NADH + D-Tagatose 6-phosphate  (cytosol)
   Genes: k141_144783_flag_1_multi_6_0214_len_39839_4

72. Glycolate oxidase
   Glycolate + Menaquinone 8 → Glyoxylate + Menaquinol 8  (cytosol)
   Genes: k141_605537_flag_1_multi_9_0000_len_7217_1

73. Hexokinase (D-mannose:ATP), EC 2.7.1.1, 2.7.1.7
   ATP + D-Mannose → ADP + H+ + D-Mannose 6-phosphate  (cytosol)
   Genes: k141_665324_flag_1_multi_9_0000_len_8229_1

74. 3-phosphohydroxypyruvate phosphatase
   3-Phosphohydroxypyruvate + H2O → Hydroxypyruvate + Phosphate  (cytosol)

75. Hydroxypyruvate reductase (NADH), EC 1.1.1.26, 1.1.1.29, 1.1.1.81
   H+ + Hydroxypyruvate + NADH → (R)-Glycerate + NAD+  (cytosol)
   Genes: k141_393039_flag_1_multi_8_0000_len_7805_3

76. Tartronate semialdehyde reductase, EC 1.1.1.60
   2-Hydroxy-3-oxopropanoate + H+ + NADH ⇌ (R)-Glycerate + NAD+  (cytosol)
   Genes: k141_729353_flag_1_multi_10_0000_len_9380_2

77. Acetyl-CoA:hexanoate-CoA transferase, EC 2.8.3.8
   Acetyl-CoA + Hexanoate (n-C6:0) → Acetate + Hexanoyl-CoA (n-C6:0CoA)  (cytosol)
   Genes: k141_276711_flag_1_multi_9_2356_len_26604_9

78. Myo-Inositol:oxygen oxidoreductase, EC 1.13.99.1
   Myo-Inositol + O2 ⇌ D-Glucuronate + H2O + H+  (cytosol)

79. B-galactosidase, EC 3.2.1.108, 3.2.1.23
   H2O + Lactose → D-Galactose + D-Glucose  (cytosol)
   Genes: k141_230762_flag_0_multi_6_9057_len_8668_4 or k141_349166_flag_1_multi_12_0000_len_31246_26

80. B-galactosidase, EC 3.2.1.108, 3.2.1.23
   H2O + Lactose → D-Galactose + D-Glucose  (periplasm)
   Genes: k141_419280_flag_0_multi_7_2940_len_20858_16 or k141_667647_flag_1_multi_6_7996_len_10344_10

81. 2-O-alpha-mannosyl-6-phosphate-D-glycerate hydrolase, EC 3.2.1.170
   H2O + 2(alpha-D-Mannosyl-6-phosphate)-D-glycerate → (R)-Glycerate + D-Mannose 6-phosphate  (cytosol)
   Genes: k141_291466_flag_0_multi_8_0000_len_8833_5

82. 3-Methylbutanoyl-CoA:(acceptor) 2,3-oxidoreductase, EC 1.3.8.4, 1.3.8.7, 1.3.99.10
   FAD + Isovaleryl-CoA ⇌ 3-Methylbut-2-enoyl-CoA + FADH2  (cytosol)
   Genes: k141_261115_flag_0_multi_9_0000_len_42705_30

83. Methylmalonyl-CoA mutase, EC 5.4.99.2
   Succinyl-CoA → (R)-Methylmalonyl-CoA  (cytosol)
   Genes: k141_164113_flag_0_multi_6_9672_len_5164_3 and k141_624241_flag_0_multi_7_0876_len_26542_29

84. Methylmalonyl-CoA epimerase, EC 5.1.99.1
   (R)-Methylmalonyl-CoA ⇌ (S)-Methylmalonyl-CoA  (cytosol)
   Genes: k141_400779_flag_1_multi_9_0000_len_3320_2

85. Methylmalonyl-CoA decarboxylase, EC 4.1.1.41, 4.1.1.9
   H+ + (S)-Methylmalonyl-CoA → CO2 + Propanoyl-CoA  (cytosol)

86. L-rhamnose isomerase, EC 5.3.1.14
   L-Rhamnose ⇌ L-Rhamnulose  (cytosol)

87. Rhamnulokinase, EC 2.7.1.5
   ATP + L-Rhamnulose → ADP + H+ + L-Rhamnulose 1-phosphate  (cytosol)
   Genes: k141_526616_flag_1_multi_5_5869_len_13136_13 or k141_64557_flag_0_multi_5_5122_len_5215_1

88. Sucrose hydrolyzing enzyme, EC 2.4.1.10, 2.4.1.4, 2.4.1.9, 3.2.1.10, 3.2.1.20, 3.2.1.26, 3.2.1.48
   H2O + Sucrose → D-Fructose + D-Glucose  (cytosol)
   Genes: k141_150912_flag_1_multi_4_9394_len_2320_2

89. Taurine dioxygenase, EC 1.14.11.17
   2-Oxoglutarate + O2 + Taurine → Aminoacetaldehyde + CO2 + H+ + Sulfite + Succinate  (cytosol)
   Genes: k141_302951_flag_0_multi_4_1620_len_4166_3

90. UDPglucose 4-epimerase, EC 5.1.3.2
   UDPglucose ⇌ UDPgalactose  (cytosol)
   Genes: k141_242320_flag_0_multi_10_0000_len_1521_1 or k141_525571_flag_1_multi_5_5260_len_6822_3 or k141_624241_flag_0_multi_7_0876_len_26542_2 or k141_763321_flag_0_multi_8_9394_len_46403_9

91. Uridine hydrolase, EC 3.2.2.3
   H2O + Uridine → D-Ribose + Uracil  (cytosol)
   Genes: k141_498116_flag_0_multi_6_7634_len_6590_3

92. Acyl-CoA dehydrogenase (pentanoyl-CoA)
   FAD + Pentanoyl-CoA ⇌ FADH2 + Pent-2-enoyl-CoA  (cytosol)
   Genes: k141_217466_flag_0_multi_4_9441_len_3935_2 or k141_258271_flag_1_multi_6_8156_len_11693_4 or k141_365221_flag_1_multi_1_0000_len_2416_1 or k141_405132_flag_1_multi_7_0000_len_2757_2 or k141_673923_flag_0_multi_6_6426_len_6286_1 or k141_769467_flag_0_multi_7_9741_len_14971_12 or k141_79076_flag_0_multi_6_2866_len_2681_2

93. Xylose isomerase, EC 5.3.1.5
   D-Xylose ⇌ D-Xylulose  (cytosol)
   Genes: k141_649399_flag_1_multi_8_0000_len_17312_15

94. Xylulokinase, EC 2.7.1.17
   ATP + D-Xylulose → ADP + H+ + D-Xylulose 5-phosphate  (cytosol)
   Genes: k141_397970_flag_0_multi_3_8137_len_2170_1 or k141_640108_flag_0_multi_9_2541_len_31384_23 or k141_649399_flag_1_multi_8_0000_len_17312_16

95. Gamma-glutamyl-gamma aminobutyric acid dehydrogenase, EC 1.2.1.-
   Gamma-glutamyl-gamma-butyraldehyde + H2O + NADP+ ⇌ Gamma-glutamyl-gamma aminobutyric acid + 2 H+ + NADPH  (cytosol)
   Genes: k141_585619_flag_0_multi_8_7986_len_25444_23

96. Gamma-glutamyl-gamma-aminobutyric acid hydrolase, EC 3.5.1.94
   Gamma-glutamyl-gamma aminobutyric acid + H2O → 4-Aminobutanoate + L-Glutamate  (cytosol)

97. Gamma glutamyl putrescine synthase, EC 6.3.1.11
   ATP + L-Glutamate + Putrescine → ADP + Gamma-glutamyl-putrescine + H+ + Phosphate  (cytosol)

98. Gamma glutamyl putrescine oxidase
   Gamma-glutamyl-putrescine + H2O + O2 → Gamma-glutamyl-gamma-butyraldehyde + Hydrogen peroxide + Ammonium  (cytosol)
   Genes: k141_668069_flag_0_multi_5_4273_len_3286_2

Genes: k141_514149_flag_1_multi_7_0000_len_15208_5, k141_497084_flag_1_multi_6_0759_len_17741_8, k141_157262_flag_0_multi_6_4550_len_10527_1, k141_276711_flag_1_multi_9_2356_len_26604_9, k141_755886_flag_1_multi_7_1068_len_24639_21, k141_498116_flag_0_multi_6_7634_len_6590_3, k141_449613_flag_0_multi_8_9838_len_6083_1, k141_501169_flag_0_multi_5_0036_len_9093_4, k141_570057_flag_1_multi_6_8086_len_21795_5, k141_585619_flag_0_multi_8_7986_len_25444_10, k141_18971_flag_1_multi_6_0000_len_5766_2, k141_457487_flag_0_multi_8_7005_len_36520_9, k141_377803_flag_0_multi_6_6412_len_21644_6, k141_585619_flag_0_multi_8_7986_len_25444_23, k141_744770_flag_0_multi_7_0194_len_17948_5, k141_573582_flag_0_multi_8_6396_len_12988_11, k141_22936_flag_0_multi_3_9784_len_2784_2, k141_617119_flag_1_multi_6_0000_len_3016_2, k141_665324_flag_1_multi_9_0000_len_8229_1, k141_355061_flag_0_multi_9_1042_len_8532_7, k141_270624_flag_0_multi_7_9902_len_8711_8, k141_481781_flag_0_multi_3_6686_len_1529_1, k141_488400_flag_0_multi_8_7896_len_21003_2, k141_571641_flag_0_multi_7_3321_len_13286_4, k141_576975_flag_0_multi_6_9919_len_9042_4, k141_588903_flag_0_multi_6_0000_len_3602_1, k141_62123_flag_0_multi_6_5573_len_8926_5, k141_656446_flag_0_multi_8_1157_len_11414_4, k141_681741_flag_1_multi_7_6040_len_10970_8, k141_681741_flag_1_multi_7_6040_len_10970_9, k141_144783_flag_1_multi_6_0214_len_39839_13, k141_729729_flag_1_multi_8_6964_len_15197_9, k141_347056_flag_1_multi_7_0000_len_10447_7, k141_358687_flag_1_multi_7_0000_len_7848_2, k141_640108_flag_0_multi_9_2541_len_31384_7, k141_40893_flag_1_multi_9_6716_len_8840_10, k141_444245_flag_0_multi_3_3040_len_2029_1, k141_605341_flag_1_multi_7_8612_len_8179_6, k141_668069_flag_0_multi_5_4273_len_3286_2, k141_144783_flag_1_multi_6_0214_len_39839_4, k141_605537_flag_1_multi_9_0000_len_7217_1, k141_538481_flag_0_multi_7_0000_len_2669_2, k141_283758_flag_0_multi_6_8959_len_9326_7, k141_349166_flag_1_multi_12_0000_len_31246_16, k141_244847_flag_1_multi_6_0000_len_7019_3, k141_529912_flag_0_multi_6_9834_len_8829_9, k141_317640_flag_0_multi_7_9914_len_9905_2, k141_393039_flag_1_multi_8_0000_len_7805_3, k141_230762_flag_0_multi_6_9057_len_8668_4, k141_349166_flag_1_multi_12_0000_len_31246_26, k141_419280_flag_0_multi_7_2940_len_20858_16, k141_667647_flag_1_multi_6_7996_len_10344_10, k141_640108_flag_0_multi_9_2541_len_31384_12, k141_717546_flag_0_multi_8_9994_len_13664_11, k141_763321_flag_0_multi_8_9394_len_46403_18, k141_291466_flag_0_multi_8_0000_len_8833_5, k141_261115_flag_0_multi_9_0000_len_42705_30, k141_699544_flag_0_multi_5_8490_len_11164_6, k141_150912_flag_1_multi_4_9394_len_2320_2, k141_400779_flag_1_multi_9_0000_len_3320_2, k141_164113_flag_0_multi_6_9672_len_5164_3, k141_624241_flag_0_multi_7_0876_len_26542_29, k141_442700_flag_0_multi_8_2811_len_7785_4, k141_443820_flag_0_multi_7_9877_len_52995_24, k141_453135_flag_0_multi_7_0381_len_17677_16, k141_470282_flag_1_multi_6_4491_len_14657_3, k141_268589_flag_0_multi_9_0000_len_4750_3, k141_413139_flag_0_multi_5_0000_len_5508_4, k141_401887_flag_0_multi_6_5121_len_6732_3, k141_401887_flag_0_multi_6_5121_len_6732_4, k141_654943_flag_0_multi_7_9902_len_8742_2, k141_709910_flag_1_multi_6_6333_len_21481_18, k141_143552_flag_0_multi_8_4669_len_7276_4, k141_640108_flag_0_multi_9_2541_len_31384_23, k141_143552_flag_0_multi_8_4669_len_7276_5, k141_79309_flag_0_multi_7_8579_len_12062_10, k141_526616_flag_1_multi_5_5869_len_13136_13, k141_64557_flag_0_multi_5_5122_len_5215_1, k141_302951_flag_0_multi_4_1620_len_4166_3, k141_709910_flag_1_multi_6_6333_len_21481_20, k141_415148_flag_0_multi_7_9748_len_13736_1, k141_415148_flag_0_multi_7_9748_len_13736_2, k141_729353_flag_1_multi_10_0000_len_9380_2, k141_242320_flag_0_multi_10_0000_len_1521_1, k141_525571_flag_1_multi_5_5260_len_6822_3, k141_624241_flag_0_multi_7_0876_len_26542_2, k141_763321_flag_0_multi_8_9394_len_46403_9, k141_217466_flag_0_multi_4_9441_len_3935_2, k141_258271_flag_1_multi_6_8156_len_11693_4, k141_365221_flag_1_multi_1_0000_len_2416_1, k141_405132_flag_1_multi_7_0000_len_2757_2, k141_673923_flag_0_multi_6_6426_len_6286_1, k141_769467_flag_0_multi_7_9741_len_14971_12, k141_79076_flag_0_multi_6_2866_len_2681_2, k141_649399_flag_1_multi_8_0000_len_17312_15, k141_397970_flag_0_multi_3_8137_len_2170_1, k141_649399_flag_1_multi_8_0000_len_17312_16